De Novo Triacylglycerol Biosynthesis TG(i-21:0/17:0/12:0) (SMP0040883, PW041787)

Organism: Homo sapiens
Category: Metabolic

Reactions:
1. NADH + Dihydroxyacetone phosphate + Hydrogen Ion => NAD + Glycerol 3-phosphate; catalyst: Glycerol-3-phosphate dehydrogenase [NAD(+)], cytoplasmic (GPD1)
2. Isoheneicosanoyl-CoA + Glycerol 3-phosphate => Coenzyme A + LPA(i-21:0/0:0); catalyst: Glycerol-3-phosphate acyltransferase 1, mitochondrial (GPAM)
3. Heptadecanoyl-CoA + LPA(i-21:0/0:0) => Coenzyme A + PA(i-21:0/17:0); catalyst: 1-acyl-sn-glycerol-3-phosphate acyltransferase alpha (AGPAT1)
4. Water + PA(i-21:0/17:0) => DG(i-21:0/17:0/0:0) + Phosphate; catalyst: Phosphatidate phosphatase LPIN1 (LPIN1)
5. DG(i-21:0/17:0/0:0) + Lauroyl-CoA => Coenzyme A + TG(i-21:0/17:0/12:0); catalyst: Diacylglycerol O-acyltransferase 1 (DGAT1)

Linked pathways:
Glycolysis via Dihydroxyacetone phosphate

Proteins:
Glycerol-3-phosphate acyltransferase 1, mitochondrial (GPAM, Q9HCL2); Glycerol-3-phosphate dehydrogenase [NAD(+)], cytoplasmic (GPD1, P21695); 1-acyl-sn-glycerol-3-phosphate acyltransferase alpha (AGPAT1, Q99943); Diacylglycerol O-acyltransferase 1 (DGAT1, O75907); Phosphatidate phosphatase LPIN1 (LPIN1, Q14693)

Metabolites:
Coenzyme A; DG(i-21:0/17:0/0:0); Dihydroxyacetone phosphate; Glycerol 3-phosphate; Heptadecanoyl-CoA; Hydrogen Ion; Isoheneicosanoyl-CoA; LPA(i-21:0/0:0); Lauroyl-CoA; NAD; NADH; PA(i-21:0/17:0); Phosphate; TG(i-21:0/17:0/12:0); Water

Description:
A triglyceride (TG, triacylglycerol, TAG, or triacylglyceride) is an ester derived from glycerol and three fatty acids. Triglycerides are the main constituents of body fat in humans and other animals, as well as vegetable fat. They are also present in the blood to enable the bidirectional transference of adipose fat and blood glucose from the liver, and are a major component of human skin oils. (Wikipedia) De novo biosynthesis of triglycerides is also known as the phosphatidic acid pathway, and it is mainly associated with the liver and adipose tissue. All membrane-localized enzymes are coloured dark green in the image. First, dihydroxyacetone phosphate (or glycerone phosphate) from glycolysis is used by the cytosolic enzyme glycerol-3-phosphate dehydrogenase [NAD(+)] to synthesize sn-glycerol 3-phosphate. Second, the mitochondrial outer membrane enzyme glycerol-3-phosphate acyltransferase esterifies an acyl-group to the sn-1 position of sn-glycerol 3-phosphate to form 1-acyl-sn-glycerol 3-phosphate (lysophosphatidic acid or LPA). The next three steps are localized to the endoplasmic reticulum membrane. The enzyme 1-acyl-sn-glycerol-3-phosphate acyltransferase converts LPA into phosphatidic acid (1,2-diacyl-sn-glycerol 3-phosphate) by esterifying an acyl-group to the sn-2 position of the glycerol backbone. Next, magnesium-dependent phosphatidate phosphatase catalyzes the conversion of phosphatidic acid into diacylglycerol. Last, the enzyme diacylglycerol O-acyltransferase synthesizes triacylglycerol from diacylglycerol and a fatty acyl-CoA.

References:
PMID 18238778, PMID 21873652, PMID 16214399, PMID 8944226, PMID 24549054, PMID 7772607, PMID 14702039, PMID 17974005